One subsystem of 46679.0 (lanl/friendlyNets), a genome-scale metabolic model of Pseudomonas mucidolens: 6 reactions and 10 genes.
The model file names no subsystems; reactions are grouped by the subsystem or pathway that their identifiers have in BiGG, VMH, KEGG or MetaCyc, so a group may be only a fragment of its pathway.

1. Xylitol:NAD+ 2-oxidoreductase (D-xylulose-forming), EC 1.1.1.9
   Xylitol + NAD <-> D-Lyxulose + NADH + H+  (cytosol)
   Genes: SDU89862.1

2. ATP:D-xylulose 5-phosphotransferase, EC 2.7.1.17
   ATP + D-Lyxulose -> D-Xylulose5-phosphate + ADP + H+  (cytosol)
   Genes: SDU89869.1 or SDU94110.1

3. D-xylose aldose-ketose-isomerase, EC 5.3.1.5
   Xylose <-> D-Lyxulose  (cytosol)
   Genes: SDU96593.1

4. UTP:alpha-D-glucose-1-phosphate uridylyltransferase, EC 2.7.7.9
   UTP + Glucose-1-phosphate -> PPi + UDP-glucose  (cytosol)
   Genes: SDU96248.1 or SDU87668.1

5. UDP-glucose:NAD+ 6-oxidoreductase, EC 1.1.1.22
   UDP-glucose + H2O + 2 NAD <-> UDPglucuronate + 2 NADH + 3 H+  (cytosol)
   Genes: SDU94409.1

6. 2,5-dioxopentanoate:NADP+ 5-oxidoreductase, EC 1.2.1.26, 1.2.1.3
   H2O + NADP + 2,5-Dioxopentanoate -> NADPH + 2-Oxoglutarate + 2 H+  (cytosol)
   Genes: SDU96556.1 or SDU91632.1 or SDU82227.1

Subsystem: Pentose and glucuronate interconversions